3,4,6-trichlorocatechol degradation in an organism or community that the file does not name
Subsystem of metaCycRxns (SysBioChalmers/RAVEN), a genome-scale metabolic model of an organism or community that the file does not name. It holds 9 reactions.

1. catechol:oxygen 1,2-oxidoreductase
   3,4,6-Trichlorocatechol + O2 → 2,3,5-Trichloro-cis,cis-muconate + H+

2. 2-chloro-2,5-dihydro-5-oxofuran-2-acetate lyase
   2,3,5-Trichloro-cis,cis-muconate + H+ → 2-chloro-2-(2,4-dichloro-5-oxofuran-2-yl)acetate

3. RXN-17093
   2-chloro-2-(2,4-dichloro-5-oxofuran-2-yl)acetate → Cl- + 2,5-Dichloro-carboxymethylenebut-2-en-4-olide + H+

4. 4-carboxymethylenebut-2-en-4-olide lactonohydrolase, EC 3.1.1.45
   2,5-Dichloro-carboxymethylenebut-2-en-4-olide + H2O → 2,5-Dichloro-4-oxohex-2-enedioate + H+

5. RXN-9891, EC 1.3.1.32
   2,5-Dichloro-4-oxohex-2-enedioate + NADH-P-OR-NOP + H+ → 2,5-dichloro-3-oxoadipate + NAD(P)+

6. RXN-18363
   2,5-dichloro-3-oxoadipate → Cl- + 5-chloromaleylacetate + H+

7. RXN-9885, EC 1.3.1.32
   5-chloromaleylacetate + NADH-P-OR-NOP + H+ → 5-chloro-3-oxoadipate + NAD(P)+

8. RXN-18362
   5-chloro-3-oxoadipate → Cl- + Maleylacetate + H+

9. 3-oxoadipate:NAD+ oxidoreductase, EC 1.3.1.32
   Maleylacetate + NADH-P-OR-NOP + H+ → 3-Oxoadipate + NAD(P)+